B_producta (DriesClose/Validation-PaRMMoSaHN): chitin derivatives degradation
Organism: an organism or community that the file does not name
8 reactions and 5 genes.

1. ATP:N-acetyl-D-glucosamine 6-phosphotransferase (rxn00892_c0), EC 2.7.1.59
   N-Acetyl-D-glucosamine + ATP -> H+ + ADP + N-Acetyl-D-glucosamine 6-phosphate  (cytosol)
   Genes: OCPOBL_02520 or OCPOBL_27435

2. N-Acetyl-D-glucosamine-6-phosphate amidohydrolase (rxn01484_c0), EC 3.5.1.25, 3.5.1.80
   H2O + N-Acetyl-D-glucosamine 6-phosphate -> Acetate + D-Glucosamine phosphate  (cytosol)
   Genes: OCPOBL_19795

3. N-Acetyl-D-galactosamine 6-phosphate amidohydrolase (rxn03504_c0), EC 3.5.1.25, 3.5.1.80
   H2O + N-Acetyl-D-galactosamine 6-phosphate <-> Acetate + D-Galactosamine 6-phosphate  (cytosol)
   Genes: OCPOBL_19795

4. D-glucosamine-6-phosphate aminohydrolase (ketol isomerizing) (rxn00552_c0), EC 3.5.99.6, 5.3.1.10
   H2O + D-Glucosamine phosphate -> NH3 + D-fructose-6-phosphate  (cytosol)
   Genes: OCPOBL_13880

5. D-glucosamine-6-phosphate aminohydrolase (ketol isomerizing) (rxn15061_c0), EC 3.5.99.6, 5.3.1.10
   H2O + D-Glucosamine phosphate -> NH3 + 6-O-phosphonato-beta-D-fructofuranose  (cytosol)
   Genes: OCPOBL_13880

6. N-Acetyl-D-glucosamine 1-phosphate 1,6-phosphomutase (rxn01505_c0), EC 5.4.2.3, 2.7.5.2
   N-Acetyl-D-glucosamine 6-phosphate <-> N-Acetyl-D-glucosamine1-phosphate  (cytosol)
   Genes: OCPOBL_27330

7. ATP:D-glucosamine 6-phosphotransferase (rxn01439_c0), EC 2.7.1.8
   ATP + GLUM -> H+ + ADP + D-Glucosamine phosphate  (cytosol)

8. ATP:N-acetyl-D-glucosamine 6-phosphotransferase (rxn15155_c0), EC 2.7.1.59
   ATP + N-Acetyl-beta-D-glucosamine -> H+ + ADP + N-Acetyl-D-glucosamine 6-phosphate  (cytosol)
   Genes: OCPOBL_02520 or OCPOBL_27435